Pathway: Metabolic pathways - Leuresthes tenuis (California grunion) (part 1 of 8)
KEGG pathway ltu01100
Organism: Leuresthes tenuis (California grunion) (Eukaryotes > Animals > Fishes > other Teleostei)
Genes are placed on KEGG's reference pathway by orthology. The organism may not use every step.
Only part of this genome's gene assignments is listed here.
Class: Pathway map

Fatty acid biosynthesis, elongation (module M00083, complete in this genome)
(1) Acetyl-[acyl-carrier protein] + Malonyl-[acyl-carrier protein] <=> Acetoacetyl-[acp]. Acetyl-[acyl-carrier protein] + Malonyl-[acyl-carrier protein] <=> Acetoacetyl-[acp] + CO2 + Acyl-carrier protein (R04355, EC 2.3.1.179, 2.3.1.85). Catalysed by fatty acid synthase, animal type: fasn (140278546); 3-oxoacyl-[acyl-carrier-protein] synthase II: oxsm (140275445).
(2) Acetoacetyl-[acp] <=> (3R)-3-Hydroxybutanoyl-[acyl-carrier protein]. (3R)-3-Hydroxybutanoyl-[acyl-carrier protein] + NADP+ <=> Acetoacetyl-[acp] + NADPH + H+ (R04533, EC 2.3.1.85). Catalysed by fatty acid synthase, animal type: fasn.
(3) (3R)-3-Hydroxybutanoyl-[acyl-carrier protein] <=> But-2-enoyl-[acyl-carrier protein]. (3R)-3-Hydroxybutanoyl-[acyl-carrier protein] <=> But-2-enoyl-[acyl-carrier protein] + H2O (R04428, EC 2.3.1.85, 4.2.1.-). Catalysed by fatty acid synthase, animal type: fasn; 3-hydroxyacyl-thioester dehydratase, animal type: 140302919.
(4) But-2-enoyl-[acyl-carrier protein] <=> Butyryl-[acp]. Butyryl-[acp] + NADP+ <=> But-2-enoyl-[acyl-carrier protein] + NADPH + H+ (R04430, EC 2.3.1.85, 1.3.1.-). Catalysed by fatty acid synthase, animal type: fasn; mitochondrial enoyl-[acyl-carrier protein] reductase / trans-2-enoyl-CoA reductase: mecr (140315655).
(5) Butyryl-[acp] + Malonyl-[acyl-carrier protein] <=> 3-Oxohexanoyl-[acp]. Butyryl-[acp] + Malonyl-[acyl-carrier protein] <=> 3-Oxohexanoyl-[acp] + CO2 + Acyl-carrier protein (R04952, EC 2.3.1.179, 2.3.1.85). Catalysed by fatty acid synthase, animal type: fasn; 3-oxoacyl-[acyl-carrier-protein] synthase II: oxsm.
(6) 3-Oxohexanoyl-[acp] <=> (3R)-3-Hydroxyhexanoyl-[acyl-carrier protein]. (3R)-3-Hydroxyhexanoyl-[acyl-carrier protein] + NADP+ <=> 3-Oxohexanoyl-[acp] + NADPH + H+ (R04953, EC 2.3.1.85). Catalysed by fatty acid synthase, animal type: fasn.
(7) (3R)-3-Hydroxyhexanoyl-[acyl-carrier protein] <=> trans-Hex-2-enoyl-[acp]. (3R)-3-Hydroxyhexanoyl-[acyl-carrier protein] <=> trans-Hex-2-enoyl-[acp] + H2O (R04954, EC 2.3.1.85, 4.2.1.-). Catalysed by fatty acid synthase, animal type: fasn; 3-hydroxyacyl-thioester dehydratase, animal type: 140302919.
(8) trans-Hex-2-enoyl-[acp] <=> Hexanoyl-[acp]. Hexanoyl-[acp] + NADP+ <=> trans-Hex-2-enoyl-[acp] + NADPH + H+ (R04956, EC 2.3.1.85, 1.3.1.-). Catalysed by fatty acid synthase, animal type: fasn; mitochondrial enoyl-[acyl-carrier protein] reductase / trans-2-enoyl-CoA reductase: mecr.
(9) Hexanoyl-[acp] + Malonyl-[acyl-carrier protein] <=> 3-Oxooctanoyl-[acp]. Hexanoyl-[acp] + Malonyl-[acyl-carrier protein] <=> 3-Oxooctanoyl-[acp] + CO2 + Acyl-carrier protein (R04957, EC 2.3.1.179, 2.3.1.85). Catalysed by fatty acid synthase, animal type: fasn; 3-oxoacyl-[acyl-carrier-protein] synthase II: oxsm.
(10) 3-Oxooctanoyl-[acp] <=> (3R)-3-Hydroxyoctanoyl-[acyl-carrier protein]. (3R)-3-Hydroxyoctanoyl-[acyl-carrier protein] + NADP+ <=> 3-Oxooctanoyl-[acp] + NADPH + H+ (R04536, EC 2.3.1.85). Catalysed by fatty acid synthase, animal type: fasn.
(11) (3R)-3-Hydroxyoctanoyl-[acyl-carrier protein] <=> trans-Oct-2-enoyl-[acp]. (3R)-3-Hydroxyoctanoyl-[acyl-carrier protein] <=> trans-Oct-2-enoyl-[acp] + H2O (R04537, EC 2.3.1.85, 4.2.1.-). Catalysed by fatty acid synthase, animal type: fasn; 3-hydroxyacyl-thioester dehydratase, animal type: 140302919.
(12) trans-Oct-2-enoyl-[acp] <=> Octanoyl-[acp]. Octanoyl-[acp] + NADP+ <=> trans-Oct-2-enoyl-[acp] + NADPH + H+ (R04959, EC 2.3.1.85, 1.3.1.-). Catalysed by fatty acid synthase, animal type: fasn; mitochondrial enoyl-[acyl-carrier protein] reductase / trans-2-enoyl-CoA reductase: mecr.
(13) Octanoyl-[acp] + Malonyl-[acyl-carrier protein] <=> 3-Oxodecanoyl-[acp]. Octanoyl-[acp] + Malonyl-[acyl-carrier protein] <=> 3-Oxodecanoyl-[acp] + CO2 + Acyl-carrier protein (R04960, EC 2.3.1.179, 2.3.1.85). Catalysed by fatty acid synthase, animal type: fasn; 3-oxoacyl-[acyl-carrier-protein] synthase II: oxsm.
(14) 3-Oxodecanoyl-[acp] <=> (3R)-3-Hydroxydecanoyl-[acyl-carrier protein]. (3R)-3-Hydroxydecanoyl-[acyl-carrier protein] + NADP+ <=> 3-Oxodecanoyl-[acp] + NADPH (R04534, EC 2.3.1.85). Catalysed by fatty acid synthase, animal type: fasn.
(15) (3R)-3-Hydroxydecanoyl-[acyl-carrier protein] <=> trans-Dec-2-enoyl-[acp]. (3R)-3-Hydroxydecanoyl-[acyl-carrier protein] <=> trans-Dec-2-enoyl-[acp] + H2O (R04535, EC 2.3.1.85, 4.2.1.-). Catalysed by fatty acid synthase, animal type: fasn; 3-hydroxyacyl-thioester dehydratase, animal type: 140302919.
(16) trans-Dec-2-enoyl-[acp] <=> Decanoyl-[acp]. Decanoyl-[acp] + NADP+ <=> trans-Dec-2-enoyl-[acp] + NADPH + H+ (R04962, EC 2.3.1.85, 1.3.1.-). Catalysed by fatty acid synthase, animal type: fasn; mitochondrial enoyl-[acyl-carrier protein] reductase / trans-2-enoyl-CoA reductase: mecr.
(17) Decanoyl-[acp] + Malonyl-[acyl-carrier protein] <=> 3-Oxododecanoyl-[acp]. Decanoyl-[acp] + Malonyl-[acyl-carrier protein] <=> 3-Oxododecanoyl-[acp] + CO2 + Acyl-carrier protein (R04963, EC 2.3.1.179, 2.3.1.85). Catalysed by fatty acid synthase, animal type: fasn; 3-oxoacyl-[acyl-carrier-protein] synthase II: oxsm.
(18) 3-Oxododecanoyl-[acp] <=> (3R)-3-Hydroxydodecanoyl-[acyl-carrier protein]. (3R)-3-Hydroxydodecanoyl-[acyl-carrier protein] + NADP+ <=> 3-Oxododecanoyl-[acp] + NADPH + H+ (R04964, EC 2.3.1.85). Catalysed by fatty acid synthase, animal type: fasn.
(19) (3R)-3-Hydroxydodecanoyl-[acyl-carrier protein] <=> trans-Dodec-2-enoyl-[acp]. (3R)-3-Hydroxydodecanoyl-[acyl-carrier protein] <=> trans-Dodec-2-enoyl-[acp] + H2O (R04965, EC 2.3.1.85, 4.2.1.-). Catalysed by fatty acid synthase, animal type: fasn; 3-hydroxyacyl-thioester dehydratase, animal type: 140302919.
(20) trans-Dodec-2-enoyl-[acp] <=> Dodecanoyl-[acyl-carrier protein]. Dodecanoyl-[acyl-carrier protein] + NADP+ <=> trans-Dodec-2-enoyl-[acp] + NADPH + H+ (R04725, EC 2.3.1.85, 1.3.1.-). Catalysed by fatty acid synthase, animal type: fasn; mitochondrial enoyl-[acyl-carrier protein] reductase / trans-2-enoyl-CoA reductase: mecr.
(21) Dodecanoyl-[acyl-carrier protein] + Malonyl-[acyl-carrier protein] <=> 3-Oxotetradecanoyl-[acp]. Dodecanoyl-[acyl-carrier protein] + Malonyl-[acyl-carrier protein] <=> 3-Oxotetradecanoyl-[acp] + CO2 + Acyl-carrier protein (R04726, EC 2.3.1.179, 2.3.1.85). Catalysed by fatty acid synthase, animal type: fasn; 3-oxoacyl-[acyl-carrier-protein] synthase II: oxsm.
(22) 3-Oxotetradecanoyl-[acp] <=> (3R)-3-Hydroxytetradecanoyl-[acyl-carrier protein]. (3R)-3-Hydroxytetradecanoyl-[acyl-carrier protein] + NADP+ <=> 3-Oxotetradecanoyl-[acp] + NADPH + H+ (R04566, EC 2.3.1.85). Catalysed by fatty acid synthase, animal type: fasn.
(23) (3R)-3-Hydroxytetradecanoyl-[acyl-carrier protein] <=> trans-Tetradec-2-enoyl-[acp]. (3R)-3-Hydroxytetradecanoyl-[acyl-carrier protein] <=> trans-Tetradec-2-enoyl-[acp] + H2O (R04568, EC 2.3.1.85, 4.2.1.-). Catalysed by fatty acid synthase, animal type: fasn; 3-hydroxyacyl-thioester dehydratase, animal type: 140302919.
(24) trans-Tetradec-2-enoyl-[acp] <=> Tetradecanoyl-[acp]. Tetradecanoyl-[acp] + NADP+ <=> trans-Tetradec-2-enoyl-[acp] + NADPH + H+ (R04967, EC 2.3.1.85, 1.3.1.-). Catalysed by fatty acid synthase, animal type: fasn; mitochondrial enoyl-[acyl-carrier protein] reductase / trans-2-enoyl-CoA reductase: mecr.
(25) Tetradecanoyl-[acp] + Malonyl-[acyl-carrier protein] <=> 3-Oxohexadecanoyl-[acp]. Tetradecanoyl-[acp] + Malonyl-[acyl-carrier protein] <=> 3-Oxohexadecanoyl-[acp] + CO2 + Acyl-carrier protein (R04968, EC 2.3.1.179, 2.3.1.85). Catalysed by fatty acid synthase, animal type: fasn; 3-oxoacyl-[acyl-carrier-protein] synthase II: oxsm.
(26) 3-Oxohexadecanoyl-[acp] <=> (3R)-3-Hydroxypalmitoyl-[acyl-carrier protein]. (3R)-3-Hydroxypalmitoyl-[acyl-carrier protein] + NADP+ <=> 3-Oxohexadecanoyl-[acp] + NADPH + H+ (R04543, EC 2.3.1.85). Catalysed by fatty acid synthase, animal type: fasn.
(27) (3R)-3-Hydroxypalmitoyl-[acyl-carrier protein] <=> trans-Hexadec-2-enoyl-[acp]. (3R)-3-Hydroxypalmitoyl-[acyl-carrier protein] <=> trans-Hexadec-2-enoyl-[acp] + H2O (R04544, EC 2.3.1.85, 4.2.1.-). Catalysed by fatty acid synthase, animal type: fasn; 3-hydroxyacyl-thioester dehydratase, animal type: 140302919.
(28) trans-Hexadec-2-enoyl-[acp] <=> Hexadecanoyl-[acp]. Hexadecanoyl-[acp] + NADP+ <=> trans-Hexadec-2-enoyl-[acp] + NADPH + H+ (R04970, EC 2.3.1.85, 1.3.1.-). Catalysed by fatty acid synthase, animal type: fasn; mitochondrial enoyl-[acyl-carrier protein] reductase / trans-2-enoyl-CoA reductase: mecr.

beta-Oxidation (module M00087, complete in this genome)
(1) Palmitoyl-CoA <=> trans-Hexadec-2-enoyl-CoA. Palmitoyl-CoA + FAD <=> trans-Hexadec-2-enoyl-CoA + FADH2 (R01279, EC 1.3.3.6, 1.3.8.7, 1.3.8.9). Catalysed by acyl-CoA oxidase: acox3 (140282108), acox1 (140304745); acyl-CoA dehydrogenase: acadm (140268416); very long chain acyl-CoA dehydrogenase: acadvl (140281509).
(2) trans-Hexadec-2-enoyl-CoA <=> (S)-3-Hydroxyhexadecanoyl-CoA. (S)-3-Hydroxyhexadecanoyl-CoA <=> trans-Hexadec-2-enoyl-CoA + H2O (R04738, EC 4.2.1.17). Catalysed by enoyl-CoA hydratase: echs1 (140313107); enoyl-CoA hydratase / 3-hydroxyacyl-CoA dehydrogenase / 3,2-trans-enoyl-CoA isomerase: ehhadh (140319503); enoyl-CoA hydratase / long-chain 3-hydroxyacyl-CoA dehydrogenase: hadhab (140270790).
(3) (S)-3-Hydroxyhexadecanoyl-CoA <=> 3-Oxopalmitoyl-CoA. (S)-3-Hydroxyhexadecanoyl-CoA + NAD+ <=> 3-Oxopalmitoyl-CoA + NADH + H+ (R04737, EC 1.1.1.211, 1.1.1.35). Catalysed by 3-hydroxyacyl-CoA dehydrogenase: hadh (140305925); enoyl-CoA hydratase / 3-hydroxyacyl-CoA dehydrogenase / 3,2-trans-enoyl-CoA isomerase: ehhadh; enoyl-CoA hydratase / long-chain 3-hydroxyacyl-CoA dehydrogenase: hadhab.
(4) 3-Oxopalmitoyl-CoA <=> Tetradecanoyl-CoA + Acetyl-CoA. Tetradecanoyl-CoA + Acetyl-CoA <=> CoA + 3-Oxopalmitoyl-CoA (R03991, EC 2.3.1.16). Catalysed by acetyl-CoA acyltransferase 2: acaa2 (140309653); acetyl-CoA acyltransferase 1: acaa1 (140305274).
(5) Tetradecanoyl-CoA <=> trans-Tetradec-2-enoyl-CoA. Tetradecanoyl-CoA + FAD <=> trans-Tetradec-2-enoyl-CoA + FADH2 (R03990, EC 1.3.3.6, 1.3.8.7, 1.3.8.9). Catalysed by acyl-CoA oxidase: acox3, acox1; acyl-CoA dehydrogenase: acadm; very long chain acyl-CoA dehydrogenase: acadvl.
(6) trans-Tetradec-2-enoyl-CoA <=> (S)-3-Hydroxytetradecanoyl-CoA. (S)-3-Hydroxytetradecanoyl-CoA <=> trans-Tetradec-2-enoyl-CoA + H2O (R04740, EC 4.2.1.17). Catalysed by enoyl-CoA hydratase: echs1; enoyl-CoA hydratase / 3-hydroxyacyl-CoA dehydrogenase / 3,2-trans-enoyl-CoA isomerase: ehhadh; enoyl-CoA hydratase / long-chain 3-hydroxyacyl-CoA dehydrogenase: hadhab.
(7) (S)-3-Hydroxytetradecanoyl-CoA <=> 3-Oxotetradecanoyl-CoA. (S)-3-Hydroxytetradecanoyl-CoA + NAD+ <=> 3-Oxotetradecanoyl-CoA + NADH (R04739, EC 1.1.1.211, 1.1.1.35). Catalysed by 3-hydroxyacyl-CoA dehydrogenase: hadh; enoyl-CoA hydratase / 3-hydroxyacyl-CoA dehydrogenase / 3,2-trans-enoyl-CoA isomerase: ehhadh; enoyl-CoA hydratase / long-chain 3-hydroxyacyl-CoA dehydrogenase: hadhab.
(8) 3-Oxotetradecanoyl-CoA <=> Lauroyl-CoA + Acetyl-CoA. Lauroyl-CoA + Acetyl-CoA <=> CoA + 3-Oxotetradecanoyl-CoA (R03858, EC 2.3.1.16). Catalysed by acetyl-CoA acyltransferase 2: acaa2; acetyl-CoA acyltransferase 1: acaa1.
(9) Lauroyl-CoA <=> 2-trans-Dodecenoyl-CoA. Lauroyl-CoA + FAD <=> 2-trans-Dodecenoyl-CoA + FADH2 (R03857, EC 1.3.3.6, 1.3.8.7). Catalysed by acyl-CoA oxidase: acox3, acox1; acyl-CoA dehydrogenase: acadm.
(10) 2-trans-Dodecenoyl-CoA <=> (S)-3-Hydroxydodecanoyl-CoA. (S)-3-Hydroxydodecanoyl-CoA <=> 2-trans-Dodecenoyl-CoA + H2O (R04170, EC 4.2.1.17). Catalysed by enoyl-CoA hydratase: echs1; enoyl-CoA hydratase / 3-hydroxyacyl-CoA dehydrogenase / 3,2-trans-enoyl-CoA isomerase: ehhadh; enoyl-CoA hydratase / long-chain 3-hydroxyacyl-CoA dehydrogenase: hadhab.
(11) (S)-3-Hydroxydodecanoyl-CoA <=> 3-Oxododecanoyl-CoA. (S)-3-Hydroxydodecanoyl-CoA + NAD+ <=> 3-Oxododecanoyl-CoA + NADH + H+ (R04741, EC 1.1.1.211, 1.1.1.35). Catalysed by 3-hydroxyacyl-CoA dehydrogenase: hadh; enoyl-CoA hydratase / 3-hydroxyacyl-CoA dehydrogenase / 3,2-trans-enoyl-CoA isomerase: ehhadh; enoyl-CoA hydratase / long-chain 3-hydroxyacyl-CoA dehydrogenase: hadhab.
(12) 3-Oxododecanoyl-CoA <=> Decanoyl-CoA + Acetyl-CoA. Decanoyl-CoA + Acetyl-CoA <=> CoA + 3-Oxododecanoyl-CoA (R04742, EC 2.3.1.16). Catalysed by acetyl-CoA acyltransferase 2: acaa2; acetyl-CoA acyltransferase 1: acaa1.
(13) Decanoyl-CoA <=> trans-Dec-2-enoyl-CoA. Decanoyl-CoA + FAD <=> trans-Dec-2-enoyl-CoA + FADH2 (R04754, EC 1.3.3.6, 1.3.8.7). Catalysed by acyl-CoA oxidase: acox3, acox1; acyl-CoA dehydrogenase: acadm.
(14) trans-Dec-2-enoyl-CoA <=> (S)-Hydroxydecanoyl-CoA. (S)-Hydroxydecanoyl-CoA <=> trans-Dec-2-enoyl-CoA + H2O (R04744, EC 4.2.1.17). Catalysed by enoyl-CoA hydratase: echs1; enoyl-CoA hydratase / 3-hydroxyacyl-CoA dehydrogenase / 3,2-trans-enoyl-CoA isomerase: ehhadh; enoyl-CoA hydratase / long-chain 3-hydroxyacyl-CoA dehydrogenase: hadhab.
(15) (S)-Hydroxydecanoyl-CoA <=> 3-Oxodecanoyl-CoA. (S)-Hydroxydecanoyl-CoA + NAD+ <=> 3-Oxodecanoyl-CoA + NADH + H+ (R04743, EC 1.1.1.211, 1.1.1.35). Catalysed by 3-hydroxyacyl-CoA dehydrogenase: hadh; enoyl-CoA hydratase / 3-hydroxyacyl-CoA dehydrogenase / 3,2-trans-enoyl-CoA isomerase: ehhadh; enoyl-CoA hydratase / long-chain 3-hydroxyacyl-CoA dehydrogenase: hadhab.
(16) 3-Oxodecanoyl-CoA <=> Octanoyl-CoA + Acetyl-CoA. Octanoyl-CoA + Acetyl-CoA <=> CoA + 3-Oxodecanoyl-CoA (R03778, EC 2.3.1.16). Catalysed by acetyl-CoA acyltransferase 2: acaa2; acetyl-CoA acyltransferase 1: acaa1.
(17) Octanoyl-CoA <=> trans-Oct-2-enoyl-CoA. Octanoyl-CoA + FAD <=> trans-Oct-2-enoyl-CoA + FADH2 (R03777, EC 1.3.3.6, 1.3.8.7). Catalysed by acyl-CoA oxidase: acox3, acox1; acyl-CoA dehydrogenase: acadm.
(18) trans-Oct-2-enoyl-CoA <=> (S)-3-Hydroxyoctanoyl-CoA. (S)-3-Hydroxyoctanoyl-CoA <=> trans-Oct-2-enoyl-CoA + H2O (R04746, EC 4.2.1.17). Catalysed by enoyl-CoA hydratase: echs1; enoyl-CoA hydratase / 3-hydroxyacyl-CoA dehydrogenase / 3,2-trans-enoyl-CoA isomerase: ehhadh; enoyl-CoA hydratase / long-chain 3-hydroxyacyl-CoA dehydrogenase: hadhab.
(19) (S)-3-Hydroxyoctanoyl-CoA <=> 3-Oxooctanoyl-CoA. (S)-3-Hydroxyoctanoyl-CoA + NAD+ <=> 3-Oxooctanoyl-CoA + NADH + H+ (R04745, EC 1.1.1.211, 1.1.1.35). Catalysed by 3-hydroxyacyl-CoA dehydrogenase: hadh; enoyl-CoA hydratase / 3-hydroxyacyl-CoA dehydrogenase / 3,2-trans-enoyl-CoA isomerase: ehhadh; enoyl-CoA hydratase / long-chain 3-hydroxyacyl-CoA dehydrogenase: hadhab.
(20) 3-Oxooctanoyl-CoA <=> Hexanoyl-CoA + Acetyl-CoA. Hexanoyl-CoA + Acetyl-CoA <=> CoA + 3-Oxooctanoyl-CoA (R04747, EC 2.3.1.16). Catalysed by acetyl-CoA acyltransferase 2: acaa2; acetyl-CoA acyltransferase 1: acaa1.
(21) Hexanoyl-CoA <=> trans-Hex-2-enoyl-CoA. Hexanoyl-CoA + FAD <=> trans-Hex-2-enoyl-CoA + FADH2 (R04751, EC 1.3.3.6, 1.3.8.5, 1.3.8.7). Catalysed by acyl-CoA oxidase: acox3, acox1; acyl-CoA dehydrogenase: acadm; short-chain 2-methylacyl-CoA dehydrogenase: acadsb (140278196).
(22) trans-Hex-2-enoyl-CoA <=> (S)-Hydroxyhexanoyl-CoA. (S)-Hydroxyhexanoyl-CoA <=> trans-Hex-2-enoyl-CoA + H2O (R04749, EC 4.2.1.17). Catalysed by enoyl-CoA hydratase: echs1; enoyl-CoA hydratase / 3-hydroxyacyl-CoA dehydrogenase / 3,2-trans-enoyl-CoA isomerase: ehhadh; enoyl-CoA hydratase / long-chain 3-hydroxyacyl-CoA dehydrogenase: hadhab.
(23) (S)-Hydroxyhexanoyl-CoA <=> 3-Oxohexanoyl-CoA. (S)-Hydroxyhexanoyl-CoA + NAD+ <=> 3-Oxohexanoyl-CoA + NADH + H+ (R04748, EC 1.1.1.211, 1.1.1.35). Catalysed by 3-hydroxyacyl-CoA dehydrogenase: hadh; enoyl-CoA hydratase / 3-hydroxyacyl-CoA dehydrogenase / 3,2-trans-enoyl-CoA isomerase: ehhadh; enoyl-CoA hydratase / long-chain 3-hydroxyacyl-CoA dehydrogenase: hadhab.
(24) 3-Oxohexanoyl-CoA <=> Butanoyl-CoA + Acetyl-CoA. Acetyl-CoA + Butanoyl-CoA <=> CoA + 3-Oxohexanoyl-CoA (R01177, EC 2.3.1.16). Catalysed by acetyl-CoA acyltransferase 2: acaa2; acetyl-CoA acyltransferase 1: acaa1.
(25) Butanoyl-CoA <=> Crotonoyl-CoA. Butanoyl-CoA + FAD <=> FADH2 + Crotonoyl-CoA (R01175, EC 1.3.3.6, 1.3.8.7). Catalysed by acyl-CoA oxidase: acox3, acox1; acyl-CoA dehydrogenase: acadm; short-chain 2-methylacyl-CoA dehydrogenase: acadsb.
(26) Crotonoyl-CoA <=> (S)-3-Hydroxybutanoyl-CoA. (S)-3-Hydroxybutanoyl-CoA <=> Crotonoyl-CoA + H2O (R03026, EC 4.2.1.17). Catalysed by enoyl-CoA hydratase: echs1; enoyl-CoA hydratase / 3-hydroxyacyl-CoA dehydrogenase / 3,2-trans-enoyl-CoA isomerase: ehhadh; enoyl-CoA hydratase / long-chain 3-hydroxyacyl-CoA dehydrogenase: hadhab.
(27) (S)-3-Hydroxybutanoyl-CoA <=> Acetoacetyl-CoA. (S)-3-Hydroxybutanoyl-CoA + NAD+ <=> Acetoacetyl-CoA + NADH + H+ (R01975, EC 1.1.1.35). Catalysed by 3-hydroxyacyl-CoA dehydrogenase: hadh; enoyl-CoA hydratase / 3-hydroxyacyl-CoA dehydrogenase / 3,2-trans-enoyl-CoA isomerase: ehhadh.
(28) Acetoacetyl-CoA <=> Acetyl-CoA. 2 Acetyl-CoA <=> CoA + Acetoacetyl-CoA (R00238, EC 2.3.1.16). Catalysed by acetyl-CoA acyltransferase 2: acaa2; acetyl-CoA acyltransferase 1: acaa1.

Fatty acid elongation in mitochondria (module M00085, complete in this genome)
(1) Acyl-CoA + Acetyl-CoA => 3-Oxoacyl-CoA. Acyl-CoA + Acetyl-CoA <=> CoA + 3-Oxoacyl-CoA (R00391, EC 2.3.1.16). Catalysed by acetyl-CoA acyltransferase 2: acaa2.
(2) 3-Oxoacyl-CoA => (3S)-3-Hydroxyacyl-CoA. (3S)-3-Hydroxyacyl-CoA + NAD+ <=> 3-Oxoacyl-CoA + NADH + H+ (R01778, EC 1.1.1.211, 1.1.1.35). Catalysed by 3-hydroxyacyl-CoA dehydrogenase: hadh; enoyl-CoA hydratase / long-chain 3-hydroxyacyl-CoA dehydrogenase: hadhab.
(3) (3S)-3-Hydroxyacyl-CoA => trans-2,3-Dehydroacyl-CoA. (3S)-3-Hydroxyacyl-CoA <=> trans-2,3-Dehydroacyl-CoA + H2O (R02685, EC 4.2.1.17). Catalysed by enoyl-CoA hydratase: echs1; enoyl-CoA hydratase / long-chain 3-hydroxyacyl-CoA dehydrogenase: hadhab.
(4) trans-2,3-Dehydroacyl-CoA => Acyl-CoA. Acyl-CoA + NADP+ <=> trans-2,3-Dehydroacyl-CoA + NADPH + H+ (R07162, EC 1.3.1.38). Catalysed by mitochondrial enoyl-[acyl-carrier protein] reductase / trans-2-enoyl-CoA reductase: mecr.
(5) From the substrate of step 1: Butanoyl-CoA + Acetyl-CoA <=> 3-Oxohexanoyl-CoA. Reaction R01177 (acaa2, acaa1), as in step 24 of module M00087.
(6) 3-Oxohexanoyl-CoA <=> (S)-Hydroxyhexanoyl-CoA. Reaction R04748 (hadh, ehhadh, hadhab), as in step 23 of module M00087.
(7) (S)-Hydroxyhexanoyl-CoA <=> trans-Hex-2-enoyl-CoA. Reaction R04749 (echs1, ehhadh, hadhab), as in step 22 of module M00087.
(8) trans-Hex-2-enoyl-CoA <=> Hexanoyl-CoA. trans-Hex-2-enoyl-CoA + NADPH + H+ <=> Hexanoyl-CoA + NADP+ (R06985, EC 1.3.1.38). Catalysed by mitochondrial enoyl-[acyl-carrier protein] reductase / trans-2-enoyl-CoA reductase: mecr.
(9) Hexanoyl-CoA + Acetyl-CoA <=> 3-Oxooctanoyl-CoA. Reaction R04747 (acaa2, acaa1), as in step 20 of module M00087.
(10) 3-Oxooctanoyl-CoA <=> (S)-3-Hydroxyoctanoyl-CoA. Reaction R04745 (hadh, ehhadh, hadhab), as in step 19 of module M00087.
(11) (S)-3-Hydroxyoctanoyl-CoA <=> trans-Oct-2-enoyl-CoA. Reaction R04746 (echs1, ehhadh, hadhab), as in step 18 of module M00087.
(12) trans-Oct-2-enoyl-CoA <=> Octanoyl-CoA. Octanoyl-CoA + NADP+ <=> trans-Oct-2-enoyl-CoA + NADPH + H+ (R03776, EC 1.3.1.38). Catalysed by mitochondrial enoyl-[acyl-carrier protein] reductase / trans-2-enoyl-CoA reductase: mecr.
(13) Octanoyl-CoA + Acetyl-CoA <=> 3-Oxodecanoyl-CoA. Reaction R03778 (acaa2, acaa1), as in step 16 of module M00087.
(14) 3-Oxodecanoyl-CoA <=> (S)-Hydroxydecanoyl-CoA. Reaction R04743 (hadh, ehhadh, hadhab), as in step 15 of module M00087.
(15) (S)-Hydroxydecanoyl-CoA <=> trans-Dec-2-enoyl-CoA. Reaction R04744 (echs1, ehhadh, hadhab), as in step 14 of module M00087.
(16) trans-Dec-2-enoyl-CoA <=> Decanoyl-CoA. Decanoyl-CoA + NADP+ <=> trans-Dec-2-enoyl-CoA + NADPH + H+ (R04753, EC 1.3.1.38). Catalysed by mitochondrial enoyl-[acyl-carrier protein] reductase / trans-2-enoyl-CoA reductase: mecr.
(17) Decanoyl-CoA + Acetyl-CoA <=> 3-Oxododecanoyl-CoA. Reaction R04742 (acaa2, acaa1), as in step 12 of module M00087.
(18) 3-Oxododecanoyl-CoA <=> (S)-3-Hydroxydodecanoyl-CoA. Reaction R04741 (hadh, ehhadh, hadhab), as in step 11 of module M00087.
(19) (S)-3-Hydroxydodecanoyl-CoA <=> 2-trans-Dodecenoyl-CoA. Reaction R04170 (echs1, ehhadh, hadhab), as in step 10 of module M00087.
(20) 2-trans-Dodecenoyl-CoA <=> Lauroyl-CoA. Lauroyl-CoA + NADP+ <=> 2-trans-Dodecenoyl-CoA + NADPH + H+ (R03856, EC 1.3.1.38). Catalysed by mitochondrial enoyl-[acyl-carrier protein] reductase / trans-2-enoyl-CoA reductase: mecr.
(21) Lauroyl-CoA + Acetyl-CoA <=> 3-Oxotetradecanoyl-CoA. Reaction R03858 (acaa2, acaa1), as in step 8 of module M00087.
(22) 3-Oxotetradecanoyl-CoA <=> (S)-3-Hydroxytetradecanoyl-CoA. Reaction R04739 (hadh, ehhadh, hadhab), as in step 7 of module M00087.
(23) (S)-3-Hydroxytetradecanoyl-CoA <=> trans-Tetradec-2-enoyl-CoA. Reaction R04740 (echs1, ehhadh, hadhab), as in step 6 of module M00087.
(24) trans-Tetradec-2-enoyl-CoA <=> Tetradecanoyl-CoA. Tetradecanoyl-CoA + NADP+ <=> trans-Tetradec-2-enoyl-CoA + NADPH + H+ (R03989, EC 1.3.1.38). Catalysed by mitochondrial enoyl-[acyl-carrier protein] reductase / trans-2-enoyl-CoA reductase: mecr.
(25) Tetradecanoyl-CoA + Acetyl-CoA <=> 3-Oxopalmitoyl-CoA. Reaction R03991 (acaa2, acaa1), as in step 4 of module M00087.
(26) 3-Oxopalmitoyl-CoA <=> (S)-3-Hydroxyhexadecanoyl-CoA. Reaction R04737 (hadh, ehhadh, hadhab), as in step 3 of module M00087.
(27) (S)-3-Hydroxyhexadecanoyl-CoA <=> trans-Hexadec-2-enoyl-CoA. Reaction R04738 (echs1, ehhadh, hadhab), as in step 2 of module M00087.
(28) trans-Hexadec-2-enoyl-CoA <=> Palmitoyl-CoA. Palmitoyl-CoA + NADP+ <=> trans-Hexadec-2-enoyl-CoA + NADPH + H+ (R01278, EC 1.3.1.38). Catalysed by mitochondrial enoyl-[acyl-carrier protein] reductase / trans-2-enoyl-CoA reductase: mecr.

De novo purine biosynthesis, PRPP + glutamine => IMP (module M00048, complete in this genome)
(1) 5-Phospho-alpha-D-ribose 1-diphosphate + L-Glutamine <=> 5-Phosphoribosylamine. 5-Phosphoribosylamine + Diphosphate + L-Glutamate <=> L-Glutamine + 5-Phospho-alpha-D-ribose 1-diphosphate + H2O (R01072, EC 2.4.2.14). Catalysed by amidophosphoribosyltransferase: ppat (140312220).
(2) 5-Phosphoribosylamine <=> 5'-Phosphoribosylglycinamide. ATP + 5-Phosphoribosylamine + Glycine <=> ADP + Orthophosphate + 5'-Phosphoribosylglycinamide (R04144, EC 6.3.4.13). Catalysed by phosphoribosylamine--glycine ligase / phosphoribosylglycinamide formyltransferase / phosphoribosylformylglycinamidine cyclo-ligase: gart (140312042).
(3) 5'-Phosphoribosylglycinamide <=> 5'-Phosphoribosyl-N-formylglycinamide. 10-Formyltetrahydrofolate + 5'-Phosphoribosylglycinamide <=> Tetrahydrofolate + 5'-Phosphoribosyl-N-formylglycinamide (R04325, EC 2.1.2.2). Catalysed by phosphoribosylamine--glycine ligase / phosphoribosylglycinamide formyltransferase / phosphoribosylformylglycinamidine cyclo-ligase: gart.
(4) 5'-Phosphoribosyl-N-formylglycinamide <=> 2-(Formamido)-N1-(5'-phosphoribosyl)acetamidine. ATP + 5'-Phosphoribosyl-N-formylglycinamide + L-Glutamine + H2O <=> ADP + Orthophosphate + 2-(Formamido)-N1-(5'-phosphoribosyl)acetamidine + L-Glutamate (R04463, EC 6.3.5.3). Catalysed by phosphoribosylformylglycinamidine synthase: pfas (140312150).
(5) 2-(Formamido)-N1-(5'-phosphoribosyl)acetamidine <=> Aminoimidazole ribotide. ATP + 2-(Formamido)-N1-(5'-phosphoribosyl)acetamidine <=> ADP + Orthophosphate + Aminoimidazole ribotide (R04208, EC 6.3.3.1). Catalysed by phosphoribosylamine--glycine ligase / phosphoribosylglycinamide formyltransferase / phosphoribosylformylglycinamidine cyclo-ligase: gart.
(6) Aminoimidazole ribotide <=> 5-Carboxyamino-1-(5-phospho-D-ribosyl)imidazole. Reaction R07404.
(7) 5-Carboxyamino-1-(5-phospho-D-ribosyl)imidazole <=> 1-(5-Phospho-D-ribosyl)-5-amino-4-imidazolecarboxylate. Reaction R07405.
- Alternative to steps 6-7: Aminoimidazole ribotide <=> 1-(5-Phospho-D-ribosyl)-5-amino-4-imidazolecarboxylate. 1-(5-Phospho-D-ribosyl)-5-amino-4-imidazolecarboxylate <=> Aminoimidazole ribotide + CO2 (R04209, EC 4.1.1.21). Catalysed by phosphoribosylaminoimidazole carboxylase / phosphoribosylaminoimidazole-succinocarboxamide synthase: paics (140312219).
(8) 1-(5-Phospho-D-ribosyl)-5-amino-4-imidazolecarboxylate <=> 1-(5'-Phosphoribosyl)-5-amino-4-(N-succinocarboxamide)-imidazole. ATP + 1-(5-Phospho-D-ribosyl)-5-amino-4-imidazolecarboxylate + L-Aspartate <=> ADP + Orthophosphate + 1-(5'-Phosphoribosyl)-5-amino-4-(N-succinocarboxamide)-imidazole (R04591, EC 6.3.2.6). Catalysed by phosphoribosylaminoimidazole carboxylase / phosphoribosylaminoimidazole-succinocarboxamide synthase: paics.
(9) 1-(5'-Phosphoribosyl)-5-amino-4-(N-succinocarboxamide)-imidazole <=> 1-(5'-Phosphoribosyl)-5-amino-4-imidazolecarboxamide. 1-(5'-Phosphoribosyl)-5-amino-4-(N-succinocarboxamide)-imidazole <=> Fumarate + 1-(5'-Phosphoribosyl)-5-amino-4-imidazolecarboxamide (R04559, EC 4.3.2.2). Catalysed by adenylosuccinate lyase: adsl (140273353).
(10) 1-(5'-Phosphoribosyl)-5-amino-4-imidazolecarboxamide <=> 1-(5'-Phosphoribosyl)-5-formamido-4-imidazolecarboxamide. 10-Formyltetrahydrofolate + 1-(5'-Phosphoribosyl)-5-amino-4-imidazolecarboxamide <=> Tetrahydrofolate + 1-(5'-Phosphoribosyl)-5-formamido-4-imidazolecarboxamide (R04560, EC 2.1.2.3). Catalysed by phosphoribosylaminoimidazolecarboxamide formyltransferase / IMP cyclohydrolase: atic (140302079).
(11) 1-(5'-Phosphoribosyl)-5-formamido-4-imidazolecarboxamide <=> IMP. IMP + H2O <=> 1-(5'-Phosphoribosyl)-5-formamido-4-imidazolecarboxamide (R01127, EC 3.5.4.10). Catalysed by phosphoribosylaminoimidazolecarboxamide formyltransferase / IMP cyclohydrolase: atic.

Heparan sulfate degradation (module M00078, complete in this genome)
(1) Heparan sulfate <=> (GlcA)2 (GlcN)1 (GlcNAc)1 (LIdoA)1 (S)4. Heparan sulfate + H2O <=> Heparan sulfate + G13034 (R07811, EC 3.2.1.166, 3.2.1.-). Catalysed by heparanase: hpse (140276870); heparanase 2: hpse2 (140313073).
(2) (GlcA)2 (GlcN)1 (GlcNAc)1 (LIdoA)1 (S)4 <=> (GlcA)2 (GlcN)1 (GlcNAc)1 (LIdoA)1 (S)3. G13034 + H2O <=> G13035 + Sulfate (R07812, EC 3.1.6.13). Catalysed by iduronate 2-sulfatase: ids (140318401).
(3) (GlcA)2 (GlcN)1 (GlcNAc)1 (LIdoA)1 (S)3 <=> (GlcA)2 (GlcN)1 (GlcNAc)1 (S)3. G13035 + H2O <=> G13036 + L-Iduronic acid (R07813, EC 3.2.1.76). Catalysed by L-iduronidase: idua (140310215).
(4) (GlcA)2 (GlcN)1 (GlcNAc)1 (S)3 <=> (GlcA)2 (GlcN)1 (GlcNAc)1 (S)2. G13036 + H2O <=> G13037 + Sulfate (R07814, EC 3.10.1.1). Catalysed by N-sulfoglucosamine sulfohydrolase: sgsh (140305430).
(5) (GlcA)2 (GlcN)1 (GlcNAc)1 (S)2 <=> (GlcA)2 (GlcNAc)2 (S)2. Acetyl-CoA + G13037 <=> CoA + G13038 (R07815, EC 2.3.1.78). Catalysed by heparan-alpha-glucosaminide N-acetyltransferase: hgsnat (140304616), 140312633.
(6) (GlcA)2 (GlcNAc)2 (S)2 <=> (GlcA)2 (GlcNAc)1 (S)2. G13038 + H2O <=> G13039 + N-Acetyl-D-glucosamine (R07816, EC 3.2.1.50). Catalysed by alpha-N-acetylglucosaminidase: naglu (140278550).
(7) (GlcA)2 (GlcNAc)1 (S)2 <=> (GlcA)2 (GlcNAc)1 (S)1. Reaction R07817.
(8) (GlcA)2 (GlcNAc)1 (S)1 <=> (GlcA)1 (GlcNAc)1 (S)1. G13040 + H2O <=> G09660 + D-Glucuronate (R07818, EC 3.2.1.31). Catalysed by beta-glucuronidase: gusb (140279516).
(9) (GlcA)1 (GlcNAc)1 (S)1 <=> (GlcA)1 (GlcNAc)1. G09660 + H2O <=> G02632 + Sulfate (R07819, EC 3.1.6.14). Catalysed by N-acetylglucosamine-6-sulfatase: gnsb (140277532), gnsa (140282672).

Leucine degradation, leucine => acetoacetate + acetyl-CoA (module M00036, complete in this genome)
(1) L-Leucine <=> 4-Methyl-2-oxopentanoate. Reaction R01090.
(2) 4-Methyl-2-oxopentanoate + Enzyme N6-(lipoyl)lysine => [Dihydrolipoyllysine-residue (2-methylpropanoyl)transferase] S-(3-methylbutanoyl)dihydrolipoyllysine. 4-Methyl-2-oxopentanoate + Thiamin diphosphate <=> 3-Methyl-1-hydroxybutyl-ThPP + CO2 (R07601, EC 1.2.4.4). Catalysed by 2-oxoisovalerate dehydrogenase E1 component subunit alpha: bckdha (140314004). Then: 3-Methyl-1-hydroxybutyl-ThPP + Enzyme N6-(lipoyl)lysine <=> [Dihydrolipoyllysine-residue (2-methylpropanoyl)transferase] S-(3-methylbutanoyl)dihydrolipoyllysine + Thiamin diphosphate (R07602, EC 1.2.4.4). Catalysed by 2-oxoisovalerate dehydrogenase E1 component subunit alpha: bckdha.
(3) [Dihydrolipoyllysine-residue (2-methylpropanoyl)transferase] S-(3-methylbutanoyl)dihydrolipoyllysine <=> 3-Methylbutanoyl-CoA + Enzyme N6-(dihydrolipoyl)lysine. 3-Methylbutanoyl-CoA + Enzyme N6-(dihydrolipoyl)lysine <=> CoA + [Dihydrolipoyllysine-residue (2-methylpropanoyl)transferase] S-(3-methylbutanoyl)dihydrolipoyllysine (R04097, EC 2.3.1.168). Catalysed by 2-oxoisovalerate dehydrogenase E2 component (dihydrolipoyl transacylase): dbt (140311444).
(4) Enzyme N6-(dihydrolipoyl)lysine <=> Enzyme N6-(lipoyl)lysine. Enzyme N6-(dihydrolipoyl)lysine + NAD+ <=> Enzyme N6-(lipoyl)lysine + NADH + H+ (R07618, EC 1.8.1.4). Catalysed by dihydrolipoyl dehydrogenase: dld (140307578).
(5) From the product of step 3: 3-Methylbutanoyl-CoA <=> 3-Methylcrotonyl-CoA. 3-Methylbutanoyl-CoA + FAD <=> 3-Methylcrotonyl-CoA + FADH2 (R04095, EC 1.3.8.7). Catalysed by acyl-CoA dehydrogenase: acadm.
(6) 3-Methylcrotonyl-CoA <=> 3-Methylglutaconyl-CoA. Reaction R04138.
(7) 3-Methylglutaconyl-CoA <=> (S)-3-Hydroxy-3-methylglutaryl-CoA. (S)-3-Hydroxy-3-methylglutaryl-CoA <=> 3-Methylglutaconyl-CoA + H2O (R02085, EC 4.2.1.18). Catalysed by methylglutaconyl-CoA hydratase: auh (140276652).
(8) (S)-3-Hydroxy-3-methylglutaryl-CoA <=> Acetoacetate. (S)-3-Hydroxy-3-methylglutaryl-CoA <=> Acetyl-CoA + Acetoacetate (R01360, EC 4.1.3.4). Catalysed by hydroxymethylglutaryl-CoA lyase: hmgcl (140270418), hmgcll1 (140313139).

Citrate cycle, first carbon oxidation, oxaloacetate => 2-oxoglutarate (module M00010, complete in this genome)
(1) Oxaloacetate + Acetyl-CoA <=> Citrate. Reaction R00351.
(2) Citrate <=> Isocitrate. Citrate <=> cis-Aconitate + H2O (R01325, EC 4.2.1.3). Catalysed by aconitate hydratase: 140273009, aco2 (140277893), aco1 (140282276). Then: Isocitrate <=> cis-Aconitate + H2O (R01900, EC 4.2.1.3). Catalysed by aconitate hydratase: 140273009, aco2, aco1. Alternatively: Citrate <=> Isocitrate (R01324, EC 4.2.1.3). Catalysed by aconitate hydratase: 140273009, aco2, aco1.
(3) Isocitrate <=> 2-Oxoglutarate. Isocitrate + NADP+ <=> Oxalosuccinate + NADPH + H+ (R01899, EC 1.1.1.42). Catalysed by isocitrate dehydrogenase: 140301687, idh2 (140307080), idh1 (140319631). Then: Oxalosuccinate <=> 2-Oxoglutarate + CO2 (R00268, EC 1.1.1.42). Catalysed by isocitrate dehydrogenase: 140301687, idh2, idh1. Alternatively: Isocitrate + NADP+ <=> 2-Oxoglutarate + CO2 + NADPH + H+ (R00267, EC 1.1.1.42). Catalysed by isocitrate dehydrogenase: 140301687, idh2, idh1. Alternatively: Isocitrate + NAD+ <=> 2-Oxoglutarate + CO2 + NADH + H+ (R00709, EC 1.1.1.41). Catalysed by isocitrate dehydrogenase (NAD+): idh3g (140271779), 140301388, idh3b (140303756), idh3a (140307127).

Citrate cycle, second carbon oxidation, 2-oxoglutarate => oxaloacetate (module M00011, complete in this genome)
(1) 2-Oxoglutarate + Enzyme N6-(lipoyl)lysine => [Dihydrolipoyllysine-residue succinyltransferase] S-succinyldihydrolipoyllysine. 2-Oxoglutarate + Thiamin diphosphate <=> 3-Carboxy-1-hydroxypropyl-ThPP + CO2 (R00621, EC 1.2.4.2). Catalysed by 2-oxoglutarate dehydrogenase E1 component: 140277389, ogdha (140309307), ogdhl (140313010). Then: 3-Carboxy-1-hydroxypropyl-ThPP + Enzyme N6-(lipoyl)lysine <=> [Dihydrolipoyllysine-residue succinyltransferase] S-succinyldihydrolipoyllysine + Thiamin diphosphate (R03316, EC 1.2.4.2). Catalysed by 2-oxoglutarate dehydrogenase E1 component: 140277389, ogdha, ogdhl. Alternatively: 2-Oxoglutarate + Enzyme N6-(lipoyl)lysine <=> [Dihydrolipoyllysine-residue succinyltransferase] S-succinyldihydrolipoyllysine + CO2 (R01700, EC 1.2.4.2). Catalysed by 2-oxoglutarate dehydrogenase E1 component: 140277389, ogdha, ogdhl.
(2) [Dihydrolipoyllysine-residue succinyltransferase] S-succinyldihydrolipoyllysine => Succinyl-CoA + Enzyme N6-(dihydrolipoyl)lysine. Succinyl-CoA + Enzyme N6-(dihydrolipoyl)lysine <=> CoA + [Dihydrolipoyllysine-residue succinyltransferase] S-succinyldihydrolipoyllysine (R02570, EC 2.3.1.61). Catalysed by 2-oxoglutarate dehydrogenase E2 component (dihydrolipoamide succinyltransferase): 140266753, dlst (140269943).
(3) Enzyme N6-(dihydrolipoyl)lysine <=> Enzyme N6-(lipoyl)lysine. Reaction R07618 (dld), as in step 4 of module M00036.
(4) Succinyl-CoA <=> Succinate. GTP + Succinate + CoA <=> GDP + Orthophosphate + Succinyl-CoA (R00432, EC 6.2.1.4). Catalysed by succinyl-CoA synthetase alpha subunit: suclg1 (140306009); succinyl-CoA synthetase beta subunit: suclg2 (140303779), sucla2 (140319665). Alternatively: ITP + Succinate + CoA <=> IDP + Orthophosphate + Succinyl-CoA (R00727, EC 6.2.1.4). Catalysed by succinyl-CoA synthetase alpha subunit: suclg1; succinyl-CoA synthetase beta subunit: suclg2, sucla2.
(5) Succinate <=> Fumarate. Quinone + Succinate <=> Hydroquinone + Fumarate (R02164, EC 1.3.5.1). Catalysed by succinate dehydrogenase (ubiquinone) cytochrome b560 subunit: sdhc (140268877).
(6) Fumarate <=> (S)-Malate. (S)-Malate <=> Fumarate + H2O (R01082, EC 4.2.1.2). Catalysed by fumarate hydratase, class II: fh (140311973).
(7) (S)-Malate <=> Oxaloacetate. (S)-Malate + NAD+ <=> Oxaloacetate + NADH + H+ (R00342, EC 1.1.1.37). Catalysed by malate dehydrogenase: mdh2 (140316742).

Glycolysis, core module involving three-carbon compounds (module M00002, complete in this genome)
(1) Glycerone phosphate <=> D-Glyceraldehyde 3-phosphate. D-Glyceraldehyde 3-phosphate <=> Glycerone phosphate (R01015, EC 5.3.1.1). Catalysed by triosephosphate isomerase (TIM): tpi1a (140274873), 140316250.
